One subsystem of Model Exported from COBRA Toolbox (emilpaulitz/PCM), a genome-scale metabolic model of an organism or community that the file does not name: 4 reactions and 2 genes.

- Malate + NAD+ -> NADH + Oxaloacetate + H+, proton in the chloroplast. (S)-malate:NAD+ oxidoreductase (EC 1.1.1.37), encoded by ATShahdara_3G43470.
- NADH + Oxaloacetate + H+, proton -> Malate + NAD+ in the chloroplast. (S)-malate:NAD+ oxidoreductase (reversible) (EC 1.1.1.37), encoded by ATShahdara_3G43470.
- NADP+ + Malate -> NADPH + Oxaloacetate + H+, proton in the chloroplast. (S)-malate:NADP+ oxidoreductase (EC 1.1.1.82), encoded by ATShahdara_5G57010.
- NADPH + Oxaloacetate + H+, proton -> NADP+ + Malate in the chloroplast. (S)-malate:NADP+ oxidoreductase (reversible) (EC 1.1.1.82), encoded by ATShahdara_5G57010.

Genes: ATShahdara_3G43470, ATShahdara_5G57010

Subsystem: MetaCyc:malate-oxaloacetate shuttle II